photorespiration in Arabidopsis thaliana
Subsystem of Model Exported from COBRA Toolbox (emilpaulitz/PCM), a genome-scale metabolic model of Arabidopsis thaliana. It holds 8 reactions and 15 genes.

1. (S)-malate:NAD+ oxidoreductase (R00342), EC 1.1.1.37
   NAD+ + Malate ⇌ NADH + Oxaloacetate + H+, proton  (chloroplast)
   Genes: LOC104419791 or lcl_NC_052613.1_prot_XP_010029870.2_563 or lcl_NC_052613.1_prot_XP_010029878.2_564

2. dihydrolipoylprotein:NAD+ oxidoreductase (R03815), EC 1.8.1.4
   NAD+ + (R)-N6-dihydrolipoyl-L-lysyl-(protein) ⇌ NADH + H+, proton + (R)-N6-lipoyl-L-lysyl-[protein]  (chloroplast)
   Genes: lcl_NC_052616.1_prot_XP_010042063.2_3636 and lcl_NC_052614.1_prot_XP_010024830.2_2588 and lcl_NC_052615.1_prot_XP_010053589.1_2115 and (lcl_NC_052614.1_prot_XP_010047334.2_529 or lcl_NC_052614.1_prot_XP_010049196.2_3433)

3. 5,10-Methylenetetrahydrofolate:glycine hydroxymethyltransferase (R00945), EC 2.1.2.1
   H2O, water + Glycine + 5,10-Methylenetetrahydrofolate ⇌ Serine + 5,6,7,8-Tetrahydrofolate  (chloroplast)
   Genes: LOC104430164

4. glycerate transporter (t_Gl)
   Glycerate [chloroplast] ⇌ D-glycerate [cytosol] + photorespiration exchange constraint [chloroplast]

5. glycolate transporter (t_GA)
   Glycolate [chloroplast] ⇌ Glycolate [cytosol] + photorespiration exchange constraint [chloroplast]

6. GCEA kinase (GCEAK_h), EC 2.7.1.31
   Adenosine 5-triphosphate + Glycerate → Adenosine 5-diphosphate + H+, proton + 3-Phosphoglycerate  (chloroplast)

7. RuBisCO (RBO_h), EC 4.1.1.39
   O2, oxygen + Ribulose 1,5-bisphosphate + 3 rubisco carboxylation/oxygenation constraint → 2 H+, proton + 3-Phosphoglycerate + 2-Phosphoglycolate  (chloroplast)
   Genes: ((lcl_NC_052616.1_prot_XP_039169416.1_1772 or lcl_NC_052618.1_prot_XP_039172239.1_607 or rbcL_GeneID:9829664_ribulose) and lcl_NC_052613.1_prot_XP_010044264.2_3635) or ((lcl_NC_052616.1_prot_XP_039169416.1_1772 or lcl_NC_052618.1_prot_XP_039172239.1_607 or rbcL_GeneID:9829664_ribulose) and lcl_NC_052613.1_prot_XP_010044264.2_3635) or ((lcl_NC_052616.1_prot_XP_039169416.1_1772 or lcl_NC_052618.1_prot_XP_039172239.1_607 or rbcL_GeneID:9829664_ribulose) and lcl_NC_052613.1_prot_XP_010044264.2_3635) or ((lcl_NC_052616.1_prot_XP_039169416.1_1772 or lcl_NC_052618.1_prot_XP_039172239.1_607 or rbcL_GeneID:9829664_ribulose) and lcl_NC_052613.1_prot_XP_010044264.2_3635)

8. 2-phosphoglycolate phosphohydrolase (R01334), EC 3.1.3.18
   H2O, water + 2-Phosphoglycolate → Orthophosphate + Glycolate  (chloroplast)
   Genes: LOC104426948 or lcl_NC_052613.1_prot_XP_010038421.2_1812